One subsystem of 382_genome (pavan-kumar-s/community_modelling), a genome-scale metabolic model of an organism or community that the file does not name: 26 reactions and 20 genes.

reaction | equation | compartment | EC | gene rule | PMID
(S)-malate:NAD+ oxidoreductase | NAD + L-Malate ⇌ H+ + NADH + Oxaloacetate | cytosol | 1.1.1.37 | NODE_1_1920427_1919552 | -
(S)-malate hydro-lyase (fumarate-forming) | L-Malate ⇌ H2O + Fumarate | cytosol | 4.2.1.2 | NODE_1_2952365_2950722 or NODE_1_181514_179871 or NODE_1_179725_178328 or NODE_1_3021253_3019820 | -
fumarate reductase | Fumarate + Menaquinol 8 → Succinate + Menaquinone 8 | cytosol | 1.3.5.1 | NODE_1_3032385_3031993 and (NODE_1_3999971_4000684 or NODE_1_3998189_3999952 or NODE_1_3034829_3033183) | -
Succinate:CoA ligase (ADP-forming) | ATP + CoA + Succinate ⇌ Phosphate + ADP + Succinyl-CoA | cytosol | 6.2.1.5 | (NODE_1_4006699_4007565 or NODE_1_2863861_2864730) and (NODE_1_4005533_4006696 or NODE_1_2862679_2863833) | -
succinate dehydrogenase (menaquinol 7:0 proton) | Fumarate [cytosol] + mql7 [extracellular space] ⇌ Succinate [cytosol] + Menaquinone 7 [extracellular space] | several | 1.3.5.1 | NODE_1_3032385_3031993 and (NODE_1_3999971_4000684 or NODE_1_3998189_3999952 or NODE_1_3034829_3033183) | -
fumarate reductase | Fumarate + 2-Demethylmenaquinol 8 → Succinate + 2-Demethylmenaquinone 8 | cytosol | 1.3.5.1 | NODE_1_3032385_3031993 and (NODE_1_3999971_4000684 or NODE_1_3998189_3999952 or NODE_1_3034829_3033183) | -
fumarate reductase | Fumarate + Menaquinol6 → Succinate + Menaquinone6 | cytosol | 1.3.5.4 | NODE_1_3032385_3031993 and (NODE_1_3998189_3999952 or NODE_1_3034829_3033183) | -
succinate dehydrogenase (methylmenaquinol 7: 0proton) | Fumarate [cytosol] + methymenaquinol 7 [extracellular space] → Succinate [cytosol] + methylmenaquinone 7 [extracellular space] | several | 1.3.5.1 | NODE_1_3032385_3031993 and (NODE_1_3999971_4000684 or NODE_1_3998189_3999952 or NODE_1_3034829_3033183) | -
citrate hydroxymutase | Citrate ⇌ Isocitrate | cytosol | 4.2.1.3, 4.2.1.4 | (NODE_1_3422204_3424792 or NODE_2_492966_495638) and NODE_3_21858_23999 | -
Isocitrate:NADP+ oxidoreductase (decarboxylating) | NADP + Isocitrate → CO2 + 2-Oxoglutarate + NADPH | cytosol | 1.1.1.42 | NODE_2_303293_304531 | -
Isocitrate:NADP+ oxidoreductase (decarboxylating) | NADP + Isocitrate ⇌ H+ + NADPH + Oxalosuccinate | cytosol | 1.1.1.42 | NODE_2_303293_304531 | -
oxalosuccinate carboxy-lyase (2-oxoglutarate-forming) | H+ + Oxalosuccinate → CO2 + 2-Oxoglutarate | cytosol | 1.1.1.42 | NODE_2_303293_304531 | -
Isocitrate:NADP+ oxidoreductase | NADP + D-threo-Isocitric acid ⇌ H+ + NADPH + Oxalosuccinate | cytosol | 1.1.1.42 | NODE_2_303293_304531 | -
Isocitrate:NADP+ oxidoreductase | NADP + D-erythro-Isocitric acid ⇌ H+ + NADPH + Oxalosuccinate | cytosol | 1.1.1.42 | NODE_2_303293_304531 | -
isocitrate hydro-lyase (cis-aconitate-forming) | Isocitrate ⇌ H2O + cis-Aconitate | cytosol | 4.2.1.3, 4.2.1.4 | (NODE_1_3422204_3424792 or NODE_2_492966_495638) and NODE_3_21858_23999 | -
citrate hydro-lyase (cis-aconitate-forming) | Citrate ⇌ H2O + cis-Aconitate | cytosol | 4.2.1.3, 4.2.1.4 | (NODE_1_3422204_3424792 or NODE_2_492966_495638) and NODE_3_21858_23999 | -
isocitrate hydro-lyase (cis-aconitate-forming) | D-threo-Isocitric acid ⇌ H2O + cis-Aconitate | cytosol | 4.2.1.3, 4.2.1.4 | (NODE_1_3422204_3424792 or NODE_2_492966_495638) and NODE_3_21858_23999 | -
isocitrate hydro-lyase (cis-aconitate-forming) | D-erythro-Isocitric acid ⇌ H2O + cis-Aconitate | cytosol | 4.2.1.3, 4.2.1.4 | (NODE_1_3422204_3424792 or NODE_2_492966_495638) and NODE_3_21858_23999 | -
Itaconate:CoA ligase (ADP-forming) | H+ + ATP + CoA + Itaconate ⇌ Phosphate + ADP + Itaconyl-CoA | cytosol | 6.2.1.5 | (NODE_1_4006699_4007565 or NODE_1_2863861_2864730) and (NODE_1_4005533_4006696 or NODE_1_2862679_2863833) | -
pyruvate ferredoxin oxidoreductase | H+ + CO2 + Acetyl-CoA + 2 Reducedferredoxin ⇌ Pyruvate + CoA + 2 Oxidizedferredoxin | cytosol | 1.2.7.1 | NODE_2_571375_567872 | -
ATP:pyruvate,water phosphotransferase | H2O + Pyruvate + ATP → Phosphate + 3 H+ + AMP + Phosphoenolpyruvate | cytosol | 2.7.9.2 | NODE_1_275595_273247 | -
phosphate:oxaloacetate carboxy-lyase (adding phosphate;phosphoenolpyruvate-forming) | H2O + CO2 + Phosphoenolpyruvate → Phosphate + H+ + Oxaloacetate | cytosol | 4.1.1.31 | NODE_1_2738444_2735796 | -
citrate hydroxymutase | Citrate ⇌ D-threo-Isocitric acid | cytosol | 4.2.1.3, 4.2.1.4 | (NODE_1_3422204_3424792 or NODE_2_492966_495638) and NODE_3_21858_23999 | -
Isocitrate:NADP+ oxidoreductase (decarboxylating) | NADP + D-threo-Isocitric acid → CO2 + 2-Oxoglutarate + NADPH | cytosol | 1.1.1.42 | NODE_2_303293_304531 | -
citrate hydroxymutase | Citrate ⇌ D-erythro-Isocitric acid | cytosol | 4.2.1.3, 4.2.1.4 | (NODE_1_3422204_3424792 or NODE_2_492966_495638) and NODE_3_21858_23999 | -
Isocitrate:NADP+ oxidoreductase (decarboxylating) | NADP + D-erythro-Isocitric acid → CO2 + 2-Oxoglutarate + NADPH | cytosol | 1.1.1.42 | NODE_2_303293_304531 | -

Genes: NODE_1_275595_273247, NODE_2_303293_304531, NODE_1_1920427_1919552, NODE_1_2738444_2735796, NODE_1_4006699_4007565, NODE_1_2863861_2864730, NODE_1_4005533_4006696, NODE_1_2862679_2863833, NODE_1_2952365_2950722, NODE_1_181514_179871, NODE_1_179725_178328, NODE_1_3021253_3019820, NODE_1_3422204_3424792, NODE_2_492966_495638, NODE_3_21858_23999, NODE_2_571375_567872, NODE_1_3032385_3031993, NODE_1_3999971_4000684, NODE_1_3998189_3999952, NODE_1_3034829_3033183

Subsystem: reductive TCA cycle I